Naphthalene degradation - Polaromonas sp. SP1
KEGG pathway pos00626
Organism: Polaromonas sp. SP1 (Prokaryotes > Bacteria > Betaproteobacteria > Polaromonas)
Projected from a reference pathway through KEGG orthologs, so not all of it need apply to this organism.
Class: Metabolism > Xenobiotics biodegradation and metabolism

Reactions
  Salicylate => 2,5-Dihydroxybenzoate. Salicylate + NADH + Oxygen + H+ <=> 2,5-Dihydroxybenzoate + NAD+ + H2O (R07709, EC 1.14.13.172). Catalysed by salicylate 5-hydroxylase large subunit: DT070_14060; salicylate 5-hydroxylase small subunit: DT070_14065.
  Salicylate => 2,5-Dihydroxybenzoate. Salicylate + NADPH + Oxygen + H+ <=> 2,5-Dihydroxybenzoate + NADP+ + H2O (R07710, EC 1.14.13.172). Catalysed by salicylate 5-hydroxylase large subunit: DT070_14060; salicylate 5-hydroxylase small subunit: DT070_14065.
  1-Hydroxymethylnaphthalene => 1-Naphthaldehyde. 1-Hydroxymethylnaphthalene + NAD+ <=> 1-Naphthaldehyde + NADH + H+ (R06917, EC 1.1.1.1). Catalysed by S-(hydroxymethyl)glutathione dehydrogenase / alcohol dehydrogenase: DT070_14405.
  (2-Naphthyl)methanol => 2-Naphthaldehyde. (2-Naphthyl)methanol + NAD+ <=> 2-Naphthaldehyde + NADH + H+ (R06927, EC 1.1.1.1). Catalysed by S-(hydroxymethyl)glutathione dehydrogenase / alcohol dehydrogenase: DT070_14405.
